# Biosynthesis of cofactors - Bifidobacterium subtile
KEGG pathway bsue01240
Organism: Bifidobacterium subtile (Prokaryotes > Bacteria > Actinomycetota > Bifidobacterium)
Genes are placed on KEGG's reference pathway by orthology. The organism may not use every step.
Class: Pathway map

De novo pyrimidine biosynthesis, glutamine (+ PRPP) => UMP (module M00051, complete in this genome):
Step 1: L-Glutamine => Carbamoyl phosphate. 2 ATP + L-Glutamine + HCO3- + H2O <=> 2 ADP + Orthophosphate + L-Glutamate + Carbamoyl phosphate (R00575, EC 6.3.5.5). Catalysed by carbamoyl-phosphate synthase large subunit: carB (BS3272_04000); carbamoyl-phosphate synthase small subunit: carA (BS3272_03995).
Step 2: Carbamoyl phosphate => N-Carbamoyl-L-aspartate. Carbamoyl phosphate + L-Aspartate <=> Orthophosphate + N-Carbamoyl-L-aspartate (R01397, EC 2.1.3.2). Catalysed by aspartate carbamoyltransferase catalytic subunit: pyrB (BS3272_04300); aspartate carbamoyltransferase regulatory subunit: BS3272_04305.
Step 3: N-Carbamoyl-L-aspartate => (S)-Dihydroorotate. (S)-Dihydroorotate + H2O <=> N-Carbamoyl-L-aspartate (R01993, EC 3.5.2.3). Catalysed by dihydroorotase: BS3272_04310.
Step 4: (S)-Dihydroorotate => Orotate. (S)-Dihydroorotate + Quinone <=> Orotate + Hydroquinone (R01868, EC 1.3.5.2). Catalysed by dihydroorotate dehydrogenase: BS3272_07735.
Step 5: Orotate + 5-Phospho-alpha-D-ribose 1-diphosphate => Orotidine 5'-phosphate. Orotidine 5'-phosphate + Diphosphate <=> Orotate + 5-Phospho-alpha-D-ribose 1-diphosphate (R01870, EC 2.4.2.10). Catalysed by orotate phosphoribosyltransferase: pyrE (BS3272_04320).
Step 6: Orotidine 5'-phosphate => UMP. Orotidine 5'-phosphate <=> UMP + CO2 (R00965, EC 4.1.1.23). Catalysed by orotidine-5'-phosphate decarboxylase: pyrF (BS3272_04005), pyrF (BS3272_04315).

Coenzyme A biosynthesis, pantothenate => CoA (module M00120, complete in this genome):
Step 1: Pantothenate => D-4'-Phosphopantothenate. ATP + Pantothenate <=> ADP + D-4'-Phosphopantothenate (R03018, EC 2.7.1.33). Catalysed by type III pantothenate kinase: BS3272_02345.
Step 2: D-4'-Phosphopantothenate => (R)-4'-Phosphopantothenoyl-L-cysteine. CTP + D-4'-Phosphopantothenate + L-Cysteine <=> CMP + Diphosphate + (R)-4'-Phosphopantothenoyl-L-cysteine (R04231, EC 6.3.2.5). Catalysed by phosphopantothenoylcysteine decarboxylase / phosphopantothenate---cysteine ligase: BS3272_11315.
Step 3: (R)-4'-Phosphopantothenoyl-L-cysteine => Pantetheine 4'-phosphate. (R)-4'-Phosphopantothenoyl-L-cysteine <=> Pantetheine 4'-phosphate + CO2 (R03269, EC 4.1.1.36). Catalysed by phosphopantothenoylcysteine decarboxylase / phosphopantothenate---cysteine ligase: BS3272_11315.
Step 4: Pantetheine 4'-phosphate => Dephospho-CoA. ATP + Pantetheine 4'-phosphate <=> Diphosphate + Dephospho-CoA (R03035, EC 2.7.7.3). Catalysed by pantetheine-phosphate adenylyltransferase: coaD (BS3272_01480).
Step 5: Dephospho-CoA => CoA. ATP + Dephospho-CoA <=> ADP + CoA (R00130, EC 2.7.1.24). Catalysed by dephospho-CoA kinase: coaE (BS3272_06525).

C1-unit interconversion, prokaryotes (module M00140, complete in this genome):
Step 1: Tetrahydrofolate => 5,10-Methylenetetrahydrofolate. 5,10-Methylenetetrahydrofolate + Glycine + H2O <=> Tetrahydrofolate + L-Serine (R00945, EC 2.1.2.1). Catalysed by glycine hydroxymethyltransferase: BS3272_07115.
Step 2: 5,10-Methylenetetrahydrofolate <=> 5,10-Methenyltetrahydrofolate. 5,10-Methylenetetrahydrofolate + NADP+ <=> 5,10-Methenyltetrahydrofolate + NADPH (R01220, EC 1.5.1.5). Catalysed by methylenetetrahydrofolate dehydrogenase (NADP+) / methenyltetrahydrofolate cyclohydrolase: BS3272_06535.
Step 3: 5,10-Methenyltetrahydrofolate <=> 10-Formyltetrahydrofolate. 5,10-Methenyltetrahydrofolate + H2O <=> 10-Formyltetrahydrofolate + H+ (R01655, EC 3.5.4.9). Catalysed by methylenetetrahydrofolate dehydrogenase (NADP+) / methenyltetrahydrofolate cyclohydrolase: BS3272_06535.
Step 4: 10-Formyltetrahydrofolate => Tetrahydrofolate. Tetrahydrofolate + Formate + ATP <=> ADP + Orthophosphate + 10-Formyltetrahydrofolate (R00943, EC 6.3.4.3). Catalysed by formate--tetrahydrofolate ligase: BS3272_08815.

Thiamine biosynthesis, prokaryotes, AIR (+ DXP/tyrosine) => TMP/TPP (module M00127, partly present):
Step 1: Sulfur-carrier protein => Adenylyl-[sulfur-carrier protein]. Sulfur-carrier protein + ATP <=> Adenylyl-[sulfur-carrier protein] + Diphosphate (R07459, EC 2.7.7.73). Catalysed by sulfur carrier protein ThiS adenylyltransferase: thiF (BS3272_09765).
Step 2: Adenylyl-[sulfur-carrier protein] => Thiocarboxy-[sulfur-carrier protein]. Reaction R07461. No gene is listed for this step.
Step 3: New starting compound: L-Tyrosine => Iminoglycine. Reaction R10246. No gene is listed for this step.
Step 4: 1-Deoxy-D-xylulose 5-phosphate + Iminoglycine + Thiocarboxy-[sulfur-carrier protein] => 2-[(2R,5Z)-2-Carboxy-4-methylthiazol-5(2H)-ylidene]ethyl phosphate. 1-Deoxy-D-xylulose 5-phosphate + Iminoglycine + Thiocarboxy-[sulfur-carrier protein] <=> 2-[(2R,5Z)-2-Carboxy-4-methylthiazol-5(2H)-ylidene]ethyl phosphate + Sulfur-carrier protein + 2 H2O (R10247, EC 2.8.1.10). Catalysed by thiazole synthase: BS3272_09770.
Step 5: 2-[(2R,5Z)-2-Carboxy-4-methylthiazol-5(2H)-ylidene]ethyl phosphate => 2-(2-Carboxy-4-methylthiazol-5-yl)ethyl phosphate. Reaction R09977. No gene is listed for this step.
Step 6: New starting compound: Aminoimidazole ribotide => 4-Amino-2-methyl-5-(phosphooxymethyl)pyrimidine. Aminoimidazole ribotide + S-Adenosyl-L-methionine <=> 4-Amino-2-methyl-5-(phosphooxymethyl)pyrimidine + 5'-Deoxyadenosine + L-Methionine + Formate + CO (R03472, EC 4.1.99.17). Catalysed by phosphomethylpyrimidine synthase: thiC (BS3272_03150).
Step 7: 4-Amino-2-methyl-5-(phosphooxymethyl)pyrimidine => 4-Amino-5-hydroxymethyl-2-methylpyrimidine diphosphate. ATP + 4-Amino-2-methyl-5-(phosphooxymethyl)pyrimidine <=> ADP + 4-Amino-5-hydroxymethyl-2-methylpyrimidine diphosphate (R04509, EC 2.7.4.7). Catalysed by hydroxymethylpyrimidine/phosphomethylpyrimidine kinase: thiD (BS3272_00815).
Step 8: 4-Amino-5-hydroxymethyl-2-methylpyrimidine diphosphate + 2-(2-Carboxy-4-methylthiazol-5-yl)ethyl phosphate => Thiamin monophosphate. 4-Amino-5-hydroxymethyl-2-methylpyrimidine diphosphate + 2-(2-Carboxy-4-methylthiazol-5-yl)ethyl phosphate <=> Thiamin monophosphate + Diphosphate + CO2 (R10712, EC 2.5.1.3). Catalysed by thiamine-phosphate pyrophosphorylase: thiE (BS3272_00820).
Step 9: Thiamin monophosphate => Thiamin diphosphate. Reaction R00617. No gene is listed for this step.

Adenine ribonucleotide biosynthesis, IMP => ADP,ATP (module M00049, partly present):
Step 1: IMP => N6-(1,2-Dicarboxyethyl)-AMP. GTP + IMP + L-Aspartate <=> GDP + Orthophosphate + N6-(1,2-Dicarboxyethyl)-AMP (R01135, EC 6.3.4.4). Catalysed by adenylosuccinate synthase: BS3272_09835.
Step 2: N6-(1,2-Dicarboxyethyl)-AMP => AMP. N6-(1,2-Dicarboxyethyl)-AMP <=> Fumarate + AMP (R01083, EC 4.3.2.2). Catalysed by adenylosuccinate lyase: purB (BS3272_04095).
Step 3: AMP => ADP. ATP + AMP <=> 2 ADP (R00127, EC 2.7.4.3). Catalysed by adenylate kinase: BS3272_01310.
Step 4: ADP => ATP. Reaction R00331. No gene is listed for this step.

Pyrimidine ribonucleotide biosynthesis, UMP => UDP/UTP,CDP/CTP (module M00052, partly present):
Step 1: UMP <=> UDP. ATP + UMP <=> ADP + UDP (R00158, EC 2.7.4.22). Catalysed by uridylate kinase: BS3272_04970.
Step 2: UDP <=> UTP. Reaction R00156. No gene is listed for this step.
Step 3: UTP => CTP. ATP + UTP + Ammonia <=> ADP + Orthophosphate + CTP (R00571, EC 6.3.4.2). Catalysed by CTP synthase: BS3272_06165. Alternatively: ATP + UTP + L-Glutamine + H2O <=> ADP + Orthophosphate + CTP + L-Glutamate (R00573, EC 6.3.4.2). Catalysed by CTP synthase: BS3272_06165.
Step 4: CTP <=> CDP. Reaction R00570. No gene is listed for this step.

Further reactions:
* L-Glutamate => L-Glutamyl-tRNA(Glu). tRNA(Glu) + L-Glutamate + ATP <=> L-Glutamyl-tRNA(Glu) + Diphosphate + AMP (R05578, EC 6.1.1.17). Catalysed by glutamyl-tRNA synthetase: BS3272_08770.
* Riboflavin => FMN. ATP + Riboflavin <=> ADP + FMN (R00549, EC 2.7.1.26). Catalysed by riboflavin kinase / FMN adenylyltransferase: BS3272_08475.
* FMN => FAD. ATP + FMN <=> Diphosphate + FAD (R00161, EC 2.7.7.2). Catalysed by riboflavin kinase / FMN adenylyltransferase: BS3272_08475.
* 1,4-Dihydroxy-2-naphthoate + all-trans-Polyprenyl diphosphate => Demethylmenaquinol. all-trans-Polyprenyl diphosphate + 1,4-Dihydroxy-2-naphthoate <=> Demethylmenaquinol + Diphosphate + CO2 (R10757, EC 2.5.1.74). Catalysed by 1,4-dihydroxy-2-naphthoate polyprenyltransferase: menA (BS3272_08240).
* Nicotinate D-ribonucleotide => Deamino-NAD+. ATP + Nicotinate D-ribonucleotide <=> Diphosphate + Deamino-NAD+ (R03005, EC 2.7.7.18). Catalysed by nicotinate-nucleotide adenylyltransferase: BS3272_05720.
* Deamino-NAD+ => NAD+. ATP + Deamino-NAD+ + L-Glutamine + H2O <=> AMP + Diphosphate + NAD+ + L-Glutamate (R00257, EC 6.3.5.1). Catalysed by NAD+ synthase (glutamine-hydrolysing): BS3272_07405.
* D-Fructose 6-phosphate => D-Mannose 6-phosphate. D-Mannose 6-phosphate <=> D-Fructose 6-phosphate (R00772, EC 5.3.1.8). Catalysed by mannose-6-phosphate isomerase: manA (BS3272_08215).
* 7,8-Dihydroneopterin => 6-(Hydroxymethyl)-7,8-dihydropterin. 7,8-Dihydroneopterin <=> Glycolaldehyde + 6-(Hydroxymethyl)-7,8-dihydropterin (R03504, EC 4.1.2.25). Catalysed by dihydroneopterin aldolase / 2-amino-4-hydroxy-6-hydroxymethyldihydropteridine diphosphokinase: BS3272_07870.
* Dihydropteroate => Dihydrofolate. ATP + Dihydropteroate + L-Glutamate <=> ADP + Orthophosphate + Dihydrofolate (R02237, EC 6.3.2.12, 6.3.2.17). Catalysed by dihydrofolate synthase / folylpolyglutamate synthase: BS3272_03735.
* Dihydrofolate <=> Tetrahydrofolate. Tetrahydrofolate + NAD+ <=> Dihydrofolate + NADH + H+ (R00936, EC 1.5.1.3). Catalysed by dihydrofolate reductase: BS3272_08175.
* Dihydrofolate <=> Tetrahydrofolate. Tetrahydrofolate + NADP+ <=> Dihydrofolate + NADPH + H+ (R00939, EC 1.5.1.3). Catalysed by dihydrofolate reductase: BS3272_08175.
* D-Glucose 1-phosphate => UDP-glucose. UTP + D-Glucose 1-phosphate <=> Diphosphate + UDP-glucose (R00289, EC 2.7.7.9). Catalysed by UTP--glucose-1-phosphate uridylyltransferase: BS3272_04845.
* UDP-glucose => UDP-glucuronate. UDP-glucose + H2O + 2 NAD+ <=> UDP-glucuronate + 2 NADH + 2 H+ (R00286, EC 1.1.1.22). Catalysed by UDPglucose 6-dehydrogenase: BS3272_09985.
* 2-Oxo-3-hydroxy-4-phosphobutanoate <=> O-Phospho-4-hydroxy-L-threonine. O-Phospho-4-hydroxy-L-threonine + 2-Oxoglutarate <=> 2-Oxo-3-hydroxy-4-phosphobutanoate + L-Glutamate (R05085, EC 2.6.1.52). Catalysed by phosphoserine aminotransferase: BS3272_08210.
* 2-Dehydropantoate => (R)-Pantoate. (R)-Pantoate + NADP+ <=> 2-Dehydropantoate + NADPH + H+ (R02472, EC 1.1.1.169). Catalysed by 2-dehydropantoate 2-reductase: BS3272_00440, BS3272_08950.
* Thiamine => Thiamin diphosphate. ATP + Thiamine <=> AMP + Thiamin diphosphate (R00619, EC 2.7.6.2). Catalysed by thiamine pyrophosphokinase: BS3272_02515.
* L-Valine <=> 3-Methyl-2-oxobutanoic acid. L-Valine + 2-Oxoglutarate <=> 3-Methyl-2-oxobutanoic acid + L-Glutamate (R01214, EC 2.6.1.42). Catalysed by branched-chain amino acid aminotransferase: BS3272_06070.
* L-Glutamate => gamma-L-Glutamyl-L-cysteine. ATP + L-Glutamate + L-Cysteine <=> ADP + Orthophosphate + gamma-L-Glutamyl-L-cysteine (R00894, EC 6.3.2.2). Catalysed by glutamate---cysteine ligase: BS3272_02935.
* D-Ribose 5-phosphate + D-Glyceraldehyde 3-phosphate + L-Glutamine => Pyridoxal phosphate. D-Ribose 5-phosphate + D-Glyceraldehyde 3-phosphate + L-Glutamine <=> Pyridoxal phosphate + L-Glutamate + 3 H2O + Orthophosphate (R10089, EC 4.3.3.6). Catalysed by pyridoxal 5'-phosphate synthase pdxS subunit: pdxS (BS3272_10270); pyridoxal 5'-phosphate synthase pdxT subunit: BS3272_10275.
* Chorismate => 4-Amino-4-deoxychorismate. Chorismate + L-Glutamine <=> 4-Amino-4-deoxychorismate + L-Glutamate (R01716, EC 2.6.1.85). Catalysed by para-aminobenzoate synthetase component II: BS3272_09930.
* 4-Amino-4-deoxychorismate => 4-Aminobenzoate. 4-Amino-4-deoxychorismate <=> 4-Aminobenzoate + Pyruvate (R05553, EC 4.1.3.38). Catalysed by 4-amino-4-deoxychorismate lyase: BS3272_02450.
* Phylloquinone => Phylloquinol. Phylloquinone + NADH + H+ <=> Phylloquinol + NAD+ (R03816, EC 1.6.5.2). Catalysed by NAD(P)H dehydrogenase (quinone): BS3272_02115.
* 4-Methyl-5-(2-phosphooxyethyl)thiazole + 4-Amino-5-hydroxymethyl-2-methylpyrimidine diphosphate => Thiamin monophosphate. 4-Amino-5-hydroxymethyl-2-methylpyrimidine diphosphate + 4-Methyl-5-(2-phosphooxyethyl)thiazole <=> Diphosphate + Thiamin monophosphate (R03223, EC 2.5.1.3). Catalysed by thiamine-phosphate pyrophosphorylase: thiE.
* Menaquinone => Menaquinol. Menaquinone + H+ + NADH <=> Menaquinol + NAD+ (R02964, EC 1.6.5.2). Catalysed by NAD(P)H dehydrogenase (quinone): BS3272_02115.
* NAD+ => NADP+. ATP + NAD+ <=> ADP + NADP+ (R00104, EC 2.7.1.23). Catalysed by NAD+ kinase: BS3272_05770.
* Dihydrofolate <=> Folate. Dihydrofolate + NAD+ <=> Folate + NADH + H+ (R02235, EC 1.5.1.3). Catalysed by dihydrofolate reductase: BS3272_08175.
* Folate => Tetrahydrofolate. Tetrahydrofolate + 2 NAD+ <=> Folate + 2 NADH + 2 H+ (R00937, EC 1.5.1.3). Catalysed by dihydrofolate reductase: BS3272_08175.
* Tetrahydrofolate <=> THF-L-glutamate. ATP + Tetrahydrofolate + L-Glutamate <=> ADP + Orthophosphate + THF-L-glutamate (R00942, EC 6.3.2.17). Catalysed by dihydrofolate synthase / folylpolyglutamate synthase: BS3272_03735.
* Folate => Tetrahydrofolate. Tetrahydrofolate + 2 NADP+ <=> Folate + 2 NADPH + 2 H+ (R00940, EC 1.5.1.3). Catalysed by dihydrofolate reductase: BS3272_08175.
* Dihydrofolate <=> Folate. Dihydrofolate + NADP+ <=> Folate + NADPH + H+ (R02236, EC 1.5.1.3). Catalysed by dihydrofolate reductase: BS3272_08175.
* Thiamine => 5-(2-Hydroxyethyl)-4-methylthiazole + 4-Amino-5-hydroxymethyl-2-methylpyrimidine. Thiamine + H2O <=> 4-Amino-5-hydroxymethyl-2-methylpyrimidine + 5-(2-Hydroxyethyl)-4-methylthiazole + H+ (R02133, EC 3.5.99.2). Catalysed by thiaminase (transcriptional activator TenA): BS3272_01145, BS3272_01150.
* 4-Amino-5-hydroxymethyl-2-methylpyrimidine => 4-Amino-2-methyl-5-(phosphooxymethyl)pyrimidine. ATP + 4-Amino-5-hydroxymethyl-2-methylpyrimidine <=> ADP + 4-Amino-2-methyl-5-(phosphooxymethyl)pyrimidine (R03471, EC 2.7.1.49). Catalysed by hydroxymethylpyrimidine/phosphomethylpyrimidine kinase: thiD.
* 5-(2-Hydroxyethyl)-4-methylthiazole => 4-Methyl-5-(2-phosphooxyethyl)thiazole. ATP + 5-(2-Hydroxyethyl)-4-methylthiazole <=> ADP + 4-Methyl-5-(2-phosphooxyethyl)thiazole (R04448, EC 2.7.1.50). Catalysed by hydroxyethylthiazole kinase: thiM (BS3272_00825), BS3272_03155.
* Enzyme N6-(dihydrolipoyl)lysine <=> Enzyme N6-(lipoyl)lysine. Enzyme N6-(dihydrolipoyl)lysine + NAD+ <=> Enzyme N6-(lipoyl)lysine + NADH + H+ (R07618, EC 1.8.1.4). Catalysed by dihydrolipoyl dehydrogenase: BS3272_05900.
* Pyridoxal <=> Pyridoxal phosphate. ATP + Pyridoxal <=> ADP + Pyridoxal phosphate (R00174, EC 2.7.1.35). Catalysed by pyridoxine kinase: BS3272_06950.
* L-Methionine => S-Adenosyl-L-methionine. Orthophosphate + Diphosphate + S-Adenosyl-L-methionine <=> ATP + L-Methionine + H2O (R00177, EC 2.5.1.6). Catalysed by S-adenosylmethionine synthetase: BS3272_04025, BS3272_07185.
* Nicotinamide => Nicotinate. Nicotinamide + H2O <=> Nicotinate + Ammonia (R01268, EC 3.5.1.19). Catalysed by nicotinamidase/pyrazinamidase: BS3272_02075.
* Nicotinate => Nicotinate D-ribonucleotide. Nicotinate D-ribonucleotide + Diphosphate + ADP + Orthophosphate <=> Nicotinate + 5-Phospho-alpha-D-ribose 1-diphosphate + ATP + H2O + H+ (R01724, EC 6.3.4.21). Catalysed by nicotinate phosphoribosyltransferase: BS3272_01490.
* Pyridoxine <=> Pyridoxine phosphate. ATP + Pyridoxine <=> ADP + Pyridoxine phosphate (R01909, EC 2.7.1.35). Catalysed by pyridoxine kinase: BS3272_06950.
* Octanoic acid => [Lipoyl-carrier protein E2]-N6-octanoyl-L-lysine. ATP + Octanoic acid + Lipoyl-carrier protein E2 <=> [Lipoyl-carrier protein E2]-N6-octanoyl-L-lysine + AMP + Diphosphate (R12429, EC 6.3.1.20). Catalysed by lipoate---protein ligase: BS3272_07755.
* 7,8-Dihydrobiopterin => Tetrahydrobiopterin. Tetrahydrobiopterin + NADP+ <=> 7,8-Dihydrobiopterin + NADPH + H+ (R11765, EC 1.5.1.3). Catalysed by dihydrofolate reductase: BS3272_08175.
* THF-polyglutamate <=> THF-polyglutamate. ATP + THF-polyglutamate(n) + L-Glutamate <=> ADP + Orthophosphate + THF-polyglutamate(n+1) (R04241, EC 6.3.2.17). Catalysed by dihydrofolate synthase / folylpolyglutamate synthase: BS3272_03735.

Modules complete in this genome:
* De novo pyrimidine biosynthesis, glutamine (+ PRPP) => UMP (M00051)
* C1-unit interconversion, prokaryotes (M00140)
* Coenzyme A biosynthesis, pantothenate => CoA (M00120)
* Pyridoxal phosphate biosynthesis, R5P + glyceraldehyde-3P + glutamine => pyridoxal-P (M00916)
